Glyoxylate and dicarboxylate metabolism - Alteromonas sp. BL110
KEGG pathway alta00630
Organism: Alteromonas sp. BL110 (Prokaryotes > Bacteria > other Gammaproteobacteria > Alteromonas)
The steps and any description are KEGG's general ones. This genome's genes are matched to them by orthology.
Only part of this genome's gene assignments is listed here.
Class: Metabolism > Carbohydrate metabolism

## Glyoxylate cycle (module M00012, complete in this genome)
1) Acetyl-CoA + Oxaloacetate <=> Citrate. Citrate + CoA <=> Acetyl-CoA + H2O + Oxaloacetate (R00351, EC 2.3.3.5). Catalysed by 2-methylcitrate synthase: D1814_12150.
2) Citrate <=> cis-Aconitate. Citrate <=> cis-Aconitate + H2O (R01325, EC 4.2.1.3). Catalysed by aconitate hydratase A / 2-methylisocitrate dehydratase: acnA (D1814_05920).
3) cis-Aconitate <=> Isocitrate. Isocitrate <=> cis-Aconitate + H2O (R01900, EC 4.2.1.3). Catalysed by aconitate hydratase A / 2-methylisocitrate dehydratase: acnA.
4) Isocitrate => Glyoxylate. Reaction R00479.
5) Acetyl-CoA + Glyoxylate => (S)-Malate. Reaction R00472 or R00473 then R10612.
6) (S)-Malate <=> Oxaloacetate. Reaction R00342.

## Further reactions
* D-Glycerate => 3-Phospho-D-glycerate. ATP + D-Glycerate <=> ADP + 3-Phospho-D-glycerate (R01514, EC 2.7.1.31). Catalysed by D-glycerate 3-kinase: D1814_16525.
* Glycine => Ammonia. Glycine + Tetrahydrofolate + NAD+ <=> 5,10-Methylenetetrahydrofolate + Ammonia + CO2 + NADH + H+ (R01221, EC 1.4.1.27). Catalysed by dihydrolipoyl dehydrogenase: lpdA (D1814_12820); glycine cleavage system T protein (aminomethyltransferase): gcvT (D1814_12970); glycine cleavage system H protein: gcvH (D1814_12975).
* Acetate => Acetyl-CoA. ATP + Acetate + CoA <=> AMP + Diphosphate + Acetyl-CoA (R00235, EC 6.2.1.1). Catalysed by acetyl-CoA synthetase: acs (D1814_10380).
* N-Formylderivatives => Formate. 10-Formyltetrahydrofolate + H2O <=> Formate + Tetrahydrofolate (R00944, EC 3.5.1.10). Catalysed by formyltetrahydrofolate deformylase: purU (D1814_05795).

## Modules complete in this genome
* Glyoxylate cycle (M00012)
